AGORA2 Streptococcus mutans TCI 239: CoA synthesis
Organism: Streptococcus mutans TCI 239
11 reactions and 11 genes.

1. acyl-carrier protein synthase, EC 2.7.8.7
   apoprotein + CoA -> acyl carrier protein + H+ + adenosine 3,5-bismonophosphate(4-)  (cytosol)
   Genes: KAK_RS0108140
   MetaNetX MNXR81542

2. Pantothenate Kinase, EC 2.7.1.33
   ATP + (R)-Pantothenate -> D-4-Phosphopantothenate + ADP + H+  (cytosol)
   Genes: KAK_RS0105060 or KAK_RS0105060
   Rhea 16376; KEGG R03018; MetaNetX MNXR103050

3. Phosphopantothenate-Cysteine Ligase, EC 6.3.2.-, 6.3.2.5
   D-4-Phosphopantothenate + ATP + L-cysteine -> N-((R)-4-Phosphopantothenoyl)-L-cysteine + AMP + H+ + Diphosphate  (cytosol)
   Genes: KAK_RS0104820
   Rhea 25159; KEGG R04230; MetaNetX MNXR103120

4. Phosphopantothenoylcysteine Decarboxylase, EC 4.1.1.36
   N-((R)-4-Phosphopantothenoyl)-L-cysteine + H+ -> CO2 + Pantetheine 4-phosphate  (cytosol)
   Genes: (coaC or KAK_RS0104825) and KAK_RS0104820
   Rhea 16796; KEGG R03269; MetaNetX MNXR103098

5. Phosphopantetheine Adenylyltransferase (Ec 2.7.7.3)
   ATP + H+ + Pantetheine 4-phosphate -> Dephospho-CoA + Diphosphate  (cytosol)
   Genes: KAK_RS0102275
   MetaNetX MNXR4514

6. Dephospho Coenzyme A Kinase, EC 2.7.1.24
   ATP + Dephospho-CoA -> ADP + CoA + H+  (cytosol)
   Genes: KAK_RS0107170 or WP_019313693.1
   Rhea 18248; KEGG R00130; MetaNetX MNXR97762

7. ATP:Pantothenate 4-Phosphotransferase, EC 2.7.1.33
   ATP + pantetheine <-> ADP + H+ + Pantetheine 4-phosphate  (cytosol)
   Genes: KAK_RS0105060
   MetaNetX MNXR5843

8. (R)-4-Phosphopantothenate:L-Cysteine Ligase Ec:6.3.2.5
   D-4-Phosphopantothenate + CTP + L-cysteine -> N-((R)-4-Phosphopantothenoyl)-L-cysteine + CMP + H+ + Diphosphate  (cytosol)
   Genes: KAK_RS0104820
   MetaNetX MNXR4400

9. 2 dehydropantoate formaldehyde lyase 3 methyl 2 oxobutanoate forming
   2-Dehydropantoate <-> 3-methyl-2-oxobutanoate + formaldehyde  (cytosol)
   Genes: KAK_RS0100205
   MetaNetX MNXR7147

10. 3-methyl-2-oxobutanoate hydroxymethyltransferase, EC 2.1.2.11
   3-methyl-2-oxobutanoate + H2O + 5,10-Methylenetetrahydrofolate -> 2-Dehydropantoate + 5,6,7,8-Tetrahydrofolate  (cytosol)
   Genes: KAK_RS0100205
   MetaNetX MNXR3626

11. 2 dehydropantoate 2 reductase, EC 1.1.1.169
   2-Dehydropantoate + H+ + NADPH <-> NADP+ + (R)-Pantoate  (cytosol)
   Genes: WP_019313491.1 or KAK_RS0100925
   MetaNetX MNXR1788